EMBL GEMs Clostridium methylpentosum DSM 5476, a genome-scale metabolic model of Clostridium methylpentosum DSM 5476: subsystems with one or two reactions
The model file names no subsystems; reactions are grouped by the subsystem or pathway that their identifiers have in BiGG, VMH, KEGG or MetaCyc, so a group may be only a fragment of its pathway.

Propanoate metabolism
1. Acetyl-CoA synthase (propionate), EC 6.2.1.17
   ATP + CoA + Propionate (n-C3:0) → AMP + Propanoyl-CoA + Diphosphate  (cytosol)
   Genes: WP_006355174.1
2. Propionyl-CoA carboxylase, EC 6.4.1.3
   ATP + Bicarbonate + Propanoyl-CoA → ADP + H+ + (S)-Methylmalonyl-CoA + Phosphate  (cytosol)

Pyruvate Met
1. Acylphosphatase (2), EC 3.6.1.7
   Acetyl phosphate + H2O → Acetate + H+ + Phosphate  (cytosol)
   Genes: WP_006355034.1

Nucleotides and nucleic acids
1. Deoxycytidine kinase, EC 2.7.1.145, 2.7.1.213, 2.7.1.74
   ATP + Deoxycytidine → ADP + DCMP + H+  (cytosol)
2. Phosphoribosylaminoimidazole synthetase, EC 6.3.3.1
   ATP + 2-(Formamido)-N1-(5-phospho-D-ribosyl)acetamidine → ADP + 5-amino-1-(5-phospho-D-ribosyl)imidazole + H+ + Phosphate  (cytosol)
   Genes: WP_040437269.1

Nucleotides
1. Adenylate kinase (d form)
   DAMP + DATP ⇌ 2 DADP  (cytosol)
   Genes: WP_006352998.1

IMP Biosynthesis
1. Phosphoribosylaminoimidazole carboxylase, EC 4.1.1.21
   5-amino-1-(5-phospho-D-ribosyl)imidazole + CO2 ⇌ 5-amino-1-(5-phospho-D-ribosyl)imidazole-4-carboxylate + H+  (cytosol)
   Genes: WP_006353104.1

Glycerolipid metabolism
1. Alcohol dehydrogenase  glycerol  NADP, EC 1.1.1.72
   D-Glyceraldehyde + H+ + NADPH → Glycerol + NADP+  (cytosol)
   Genes: WP_006353621.1

Tryptophan metabolism
1. Aldehyde dehydrogenase (indole-3-acetaldehyde, NAD), EC 1.2.1.3
   H2O + NAD+ + Indole 3 acetaldehyde → 2 H+ + NADH + Indole 3 acetate  (cytosol)
2. Tryptophan transaminase, EC 2.6.1.27
   2-Oxoglutarate + L-Tryptophan ⇌ L-Glutamate + Indolepyruvate  (cytosol)
   Genes: WP_006353319.1 or WP_006355986.1

Phenylalanine, tyrosine and tryptophan biosynthesis
1. Anthranilate synthase 2, EC 4.1.3.27
   Chorismate + Ammonium → Anthranilate + H+ + H2O + Pyruvate  (cytosol)
   Genes: WP_006353532.1 and WP_040437331.1

Butanoate metabolism
1. R R  butanediol dehydrogenase, EC 1.1.1.4
   NAD+ + R R 2 3 Butanediol ⇌ H+ + NADH + R Acetoin  (cytosol)
   Genes: WP_006353929.1
2. HCO3 equilibration reaction, EC 4.2.1.1
   CO2 + H2O ⇌ H+ + Bicarbonate  (cytosol)
   Genes: none (spontaneous)

Coenzymes and prosthetic groups
1. Biotin synthase, EC 2.8.1.6
   Dethiobiotin + 2 Sulfur → Biotin + H+ + Hydrogen sulfide  (cytosol)

Cellulose Metabolism
1. Cellobiose phosphorylase, EC 2.4.1.20
   Phosphate + Cellobiose ⇌ D-Glucose 1-phosphate + D-Glucose  (cytosol)
   Genes: WP_006355459.1

Purine metabolism
1. Deoxyadenosine kinase, EC 2.7.1.76
   ATP + Deoxyadenosine → ADP + DAMP + H+  (cytosol)
2. Deoxyguanosine kinase, EC 2.7.1.113, 2.7.1.145, 2.7.1.74
   ATP + Deoxyguanosine → ADP + DGMP + H+  (cytosol)

Pyrimidine metabolism
1. DCMP deaminase, EC 3.5.4.12
   DCMP + H+ + H2O ⇌ DUMP + Ammonium  (cytosol)
   Genes: WP_040437751.1 or WP_083785497.1
2. Uridine kinase (ITP:Uridine), EC 2.7.1.48
   ITP + Uridine → H+ + IDP + UMP  (cytosol)
   Genes: WP_006353985.1

Polyprenyl Metabolism
1. Decaprenyl synthase, EC 2.5.1.91
   Farnesyl diphosphate + 7 Isopentenyl diphosphate → 7 Diphosphate + All trans Decaprenyl diphosphate  (cytosol)
   Genes: WP_006355130.1
2. Undecaprenyl-diphosphate synthase
   Isopentenyl diphosphate + All trans Decaprenyl diphosphate → Diphosphate + Undecaprenyl diphosphate  (cytosol)
   Genes: WP_006355130.1

Fatty Acid Metabolism
1. FAO10
   ATP + 9 CoA + 7 FAD + 8 H2O + 8 NAD+ + Octadecenoate (n-C18:1) → 9 Acetyl-CoA + AMP + 7 FADH2 + 8 H+ + 8 NADH + Diphosphate  (cytosol)
2. FAS200
   3 H+ + Malonyl-CoA + 2 NADPH + Octadecanoate (n-C18:0) → CO2 + CoA + H2O + 2 NADP+ + Arachidic acid  (cytosol)

Fatty acid synthesis
1. Fatty acid biosynthesis (n-C20:0)
   3 H+ + Malonyl-[acyl-carrier protein] + 2 NADPH + Octadecanoyl-ACP (n-C18:0ACP) → Acyl carrier protein + CO2 + H2O + 2 NADP+ + Eicosanoyl-ACP (n-C20:0)  (cytosol)

Galactose metabolism
1. Galactose 1 phosphate uridylyltransferase, EC 2.7.7.64
   Alpha-D-Galactose 1-phosphate + H+ + UTP ⇌ Diphosphate + UDPgalactose  (cytosol)

Nitrite metabolism
1. Hydroxylamine reductase, EC 1.7.99.1
   2 H+ + NADH + Hydroxylamine → H2O + NAD+ + Ammonium  (cytosol)
   Genes: WP_006353605.1

Citrate cycle (TCA cycle)
1. Isocitrate dehydrogenase (NAD), EC 1.1.1.41
   Isocitrate + NAD+ ⇌ 2-Oxoglutarate + CO2 + NADH  (cytosol)
   Genes: WP_006356043.1

ICIT transport
1. Isocitrate transport inout via proton symport
   H+ [extracellular space] + Isocitrate [extracellular space] ⇌ H+ [cytosol] + Isocitrate [cytosol]

Central Metabolism
1. Inositol 2-dehydrogenase, EC 1.1.1.18
   Myo-Inositol + NAD+ → H+ + NADH + 2-Inosose  (cytosol)
   Genes: WP_006353710.1
2. Pyruvate,phosphate dikinase., EC 2.7.9.1
   ATP + Phosphate + Pyruvate → AMP + H+ + Phosphoenolpyruvate + Diphosphate  (cytosol)
   Genes: WP_040437274.1

Photosynthesis
1. Mehler reaction, EC 1.6.3.2
   H+ + NADPH + 0.5 O2 → H2O + NADP+  (cytosol)
   Genes: WP_006355289.1

1 2 Propanediol Catabolism
1. Methylmalonate-semialdehyde dehydrogenase (propanol), EC 1.2.1.87
   CoA + NAD+ + Propanal ⇌ H+ + NADH + Propanoyl-CoA  (cytosol)
   Genes: WP_006352847.1

NAD Metabolism
1. Nicotinate-mononucleotide adenylyltransferase, EC 6.3.5.1
   ATP + Deamino-NAD+ + L-Glutamine + H2O → AMP + L-Glutamate + H+ + NAD+ + Diphosphate  (cytosol)
   Genes: WP_006356439.1
2. Nicotinamide ribonucleotide phosphohydrolase, EC 3.1.3.5
   H2O + NMN → Phosphate + N Ribosylnicotinamide C11H15N2O5  (cytosol)
   Genes: WP_006353746.1

Nicotinate and nicotinamide metabolism
1. NAPRTase, EC 2.4.2.11
   H+ + Nicotinate + 5-Phospho-alpha-D-ribose 1-diphosphate → Nicotinate D-ribonucleotide + Diphosphate  (cytosol)
   Genes: WP_006355175.1

Nitrogen metabolism
1. Nitrate reductase (Menaquinol-8) (periplasm), EC 1.7.99.4
   Menaquinol 8 [cytosol] + Nitrate [periplasm] → Menaquinone 8 [cytosol] + H2O [periplasm] + Nitrite [periplasm]
2. Nitrite Reductase (Ubiquinole-8, periplasm)
   3 Ubiquinol-8 [cytosol] + 2 H+ [periplasm] + Nitrite [periplasm] → 3 Ubiquinone-8 [cytosol] + 2 H2O [periplasm] + Ammonium [periplasm]

Biomass and maintenance functions
1. Nucleoside-triphosphatase (ATP), EC 3.6.4.9
   ATP + H2O → ADP + H+ + Phosphate  (cytosol)
   Genes: WP_006353236.1 or WP_006355416.1 or WP_083785381.1
2. ATP maintenance requirement, EC 3.6.1.15, 3.6.1.3, 3.6.1.5
   ATP + H2O → ADP + H+ + Phosphate  (cytosol)
   Genes: none (spontaneous)

Nitrate Reduction Pathway
1. Nitrite Reductase (hydroxylamine forming)
   5 H+ + Nitrite + 2 Ferredoxin (reduced form 4:2) → H2O + 2 Ferredoxin (oxidized form 4:2) + Hydroxylamine  (cytosol)

Valine, leucine and isoleucine degradation
1. 2-oxoisovalerate dehydrogenase (acylating; 4-methyl-2-oxopentaoate), EC 1.2.1.25
   4-Methyl-2-oxopentanoate + CoA + NAD+ → CO2 + NADH + Isovaleryl-CoA  (cytosol)
2. 2-oxoisovalerate dehydrogenase (acylating; 3-methyl-2-oxobutanoate), EC 1.2.1.25
   3-Methyl-2-oxobutanoate + CoA + NAD+ → CO2 + NADH + Isobutyryl-CoA  (cytosol)

Photorespiration/Glyoxylate Degredation
1. Oxalate decarboxylase, EC 4.1.1.2
   H+ + Oxalate → CO2 + Formate  (cytosol)
   Genes: WP_006356188.1

Respiration
1. Polyphosphate kinase
   ATP + Diphosphate → ADP + Inorganic triphosphate  (cytosol)
   Genes: WP_006356394.1 or WP_040438685.1
2. Polyphosphate kinase
   ATP + Phosphate → ADP + Diphosphate  (cytosol)
   Genes: WP_040438685.1

ATP-driven transport
1. Raffinose transport via ABC system (import)
   ATP [cytosol] + H2O [cytosol] + Raffinose [extracellular space] → ADP [cytosol] + H+ [cytosol] + Phosphate [cytosol] + Raffinose [cytosol]

Raffinose Metabolism
1. Raffinose hydrolyzing enzyme, EC 3.2.1.26
   H2O + Raffinose → D-Fructose + Melibiose  (cytosol)
   Genes: WP_006353705.1

Pentose and glucuronate interconversions
1. RBK Dr, EC 2.7.1.16, 2.7.1.47
   ATP + D-Ribulose → ADP + H+ + D-Ribulose 5-phosphate  (cytosol)

Alanine, aspartate and glutamate metabolism
1. Serine-pyruvate aminotransferase, EC 2.6.1.51
   Pyruvate + L-Serine ⇌ L-Alanine + Hydroxypyruvate  (cytosol)

FUM transport
1. Succinate:fumarate antiporter
   Succinate [cytosol] + Fumarate [extracellular space] ⇌ Fumarate [cytosol] + Succinate [extracellular space]

SUC transport
1. Sucrose transport in via ABC transport
   ATP [cytosol] + H2O [cytosol] + Sucrose [extracellular space] → ADP [cytosol] + H+ [cytosol] + Phosphate [cytosol] + Sucrose [cytosol]

Cofactor and Prosthetic Group Metabolism
1. Hydrogen peroxide reductase (thioredoxin), EC 1.11.1.16
   Hydrogen peroxide + Reduced thioredoxin → 2 H2O + Oxidized thioredoxin  (cytosol)

Glycine, serine, alanine, and threonine metabolism
1. L-allo-Threonine Aldolase, EC 4.1.2.5
   L-Allo-threonine → Acetaldehyde + Glycine  (cytosol)

Thiamine metabolism
1. Thiaminase, EC 3.5.99.2
   H2O + Thiamin → 4-Amino-5-hydroxymethyl-2-methylpyrimidine + 4-Methyl-5-(2-hydroxyethyl)-thiazole + H+  (cytosol)

Aminosugar metabolism
1. UDP-N-acetyl-D-glucosamine 2-epimerase (Hydrolysis), EC 5.1.3.7
   H2O + UDP-N-acetyl-D-glucosamine → N-Acetyl-D-mannosamine + H+ + UDP  (cytosol)
   Genes: WP_006354588.1

UREA CYCLE
1. Urease, EC 3.5.1.5
   2 H+ + H2O + Urea → CO2 + 2 Ammonium  (cytosol)